Ascorbate and aldarate metabolism - Streptococcus pyogenes MGAS2096 (serotype M12)
KEGG pathway spj00053
Organism: Streptococcus pyogenes MGAS2096 (serotype M12) (Prokaryotes > Bacteria > Bacilli > Streptococcus)
Genes are placed on KEGG's reference pathway by orthology. The organism may not use every step.
Class: Metabolism > Carbohydrate metabolism

Ascorbate degradation, ascorbate => D-xylulose-5P (module M00550, complete in this genome)
1. Ascorbate => L-Ascorbate 6-phosphate. Protein N(pi)-phospho-L-histidine + Ascorbate <=> Protein histidine + L-Ascorbate 6-phosphate (R07671, EC 2.7.1.194). Catalysed by ascorbate PTS system EIIA or EIIAB component: MGAS2096_Spy0158, MGAS2096_Spy1687; ascorbate PTS system EIIB component: MGAS2096_Spy0157, MGAS2096_Spy1686; ascorbate PTS system EIIC component: MGAS2096_Spy0156, MGAS2096_Spy1685.
2. L-Ascorbate 6-phosphate => 3-Dehydro-L-gulonate 6-phosphate. L-Ascorbate 6-phosphate + H2O <=> 3-Dehydro-L-gulonate 6-phosphate (R07677, EC 3.1.1.-). Catalysed by L-ascorbate 6-phosphate lactonase: MGAS2096_Spy0164.
3. 3-Dehydro-L-gulonate 6-phosphate => L-Xylulose 5-phosphate. 3-Dehydro-L-gulonate 6-phosphate + H+ <=> L-Xylulose 5-phosphate + CO2 (R07125, EC 4.1.1.85). Catalysed by 3-dehydro-L-gulonate-6-phosphate decarboxylase: MGAS2096_Spy0159.
4. L-Xylulose 5-phosphate => L-Ribulose 5-phosphate. L-Ribulose 5-phosphate <=> L-Xylulose 5-phosphate (R03244, EC 5.1.3.22). Catalysed by L-ribulose-5-phosphate 3-epimerase: MGAS2096_Spy0160.
5. L-Ribulose 5-phosphate <=> D-Xylulose 5-phosphate (R05850, EC 5.1.3.4). Catalysed by L-ribulose-5-phosphate 4-epimerase: araD (MGAS2096_Spy0161).

Further reactions
* UDP-glucose => UDP-glucuronate. UDP-glucose + H2O + 2 NAD+ <=> UDP-glucuronate + 2 NADH + 2 H+ (R00286, EC 1.1.1.22). Catalysed by UDPglucose 6-dehydrogenase: hasB (MGAS2096_Spy1883), MGAS2096_Spy0468.

Modules complete in this genome
* Ascorbate degradation, ascorbate => D-xylulose-5P (M00550)
